Enterobacter-Hormaechei (paromita98/RECONSTRUCTION-OF-GENOME-SCALE-METABOLIC-MODEL): palmitoleate biosynthesis I (from (5Z)-dodec-5-enoate)
Organism: Enterobacter hormaechei
62 reactions and 11 genes.

- H+ + NADH + (2E)-Dodecenoyl-[acp] -> NAD + Dodecanoyl-ACP in the cytosol. Dodecanoyl-[acyl-carrier protein]:malonyl-CoA C-acyltransferase(decarboxylating, oxoacyl- and enoyl-reducing) (EC 1.3.1.9), encoded by NZ_CP035385_1_2596320_2597096 or NZ_CP035385_1_2785004_2783322. KEGG R04724; MetaNetX MNXR109080.
- H+ + Dodecanoyl-ACP + Malonyl-acyl-carrierprotein- -> CO2 + 3-oxotetradecanoyl-acp + ACP in the cytosol. dodecanoyl-[acyl-carrier-protein]:malonyl-[acyl-carrier-protein] C-acyltransferase (decarboxylating) (EC 2.3.1.179, 2.3.1.41), encoded by NZ_CP035385_1_1709717_1710667 or NZ_CP035385_1_1712845_1714083 or NZ_CP035385_1_2785004_2783322 or NZ_CP035385_1_3328157_3326952 or NZ_CP035385_1_4512008_4513222. KEGG R04726; MetaNetX MNXR109082.
- NADP + HMA <-> H+ + NADPH + 3-oxotetradecanoyl-acp in the cytosol. (3R)-3-Hydroxytetradecanoyl-[acyl-carrier-protein]:NADP+ oxidoreductase (EC 1.1.1.100), encoded by NZ_CP035385_1_1711628_1712359 or NZ_CP035385_1_2785004_2783322. KEGG R04566; MetaNetX MNXR94944.
- H2O + Dodecanoyl-ACP -> H+ + ACP + ddca in the cytosol. Dodecanoyl-[acyl-carrier-protein] hydrolase (EC 3.1.2.14), encoded by NZ_CP035385_1_1099935_1097443 or NZ_CP035385_1_1106797_1106177. KEGG R04014; MetaNetX MNXR108591.
- (R)-3-Hydroxybutanoyl-[acyl-carrier protein] -> H2O + But-2-enoyl-[acyl-carrier protein] in the cytosol. (3R)-3-Hydroxybutanoyl-[acyl-carrier-protein] hydro-lyase (EC 4.2.1.59, 4.2.1.58, 4.2.1.60, 4.2.1.61), encoded by NZ_CP035385_1_1605070_1604555 or NZ_CP035385_1_828106_828558. KEGG R04428; MetaNetX MNXR94886.
- H+ + NADH + But-2-enoyl-[acyl-carrier protein] -> NAD + Butyryl-ACP in the cytosol. Butyryl-[acyl-carrier protein]:malonyl-CoA C-acyltransferase(decarboxylating, oxoacyl- and enoyl-reducing) (EC 1.3.1.9), encoded by NZ_CP035385_1_2596320_2597096 or NZ_CP035385_1_2785004_2783322. KEGG R04429; MetaNetX MNXR108883.
- H+ + Butyryl-ACP + Malonyl-acyl-carrierprotein- -> CO2 + 3-Oxohexanoyl-[acp] + ACP in the cytosol. butyryl-[acyl-carrier protein]:malonyl-[acyl-carrier-protein] C-acyltransferase (decarboxylating) (EC 2.3.1.179, 2.3.1.41), encoded by NZ_CP035385_1_1709717_1710667 or NZ_CP035385_1_1712845_1714083 or NZ_CP035385_1_2785004_2783322 or NZ_CP035385_1_3328157_3326952 or NZ_CP035385_1_4512008_4513222. KEGG R04952; MetaNetX MNXR109245.
- NADP + D-3-Hydroxyhexanoyl-[acp] <-> H+ + NADPH + 3-Oxohexanoyl-[acp] in the cytosol. (3R)-3-Hydroxyhexanoyl-[acyl-carrier-protein]:NADP+ oxidoreductase (EC 1.1.1.100), encoded by NZ_CP035385_1_1711628_1712359 or NZ_CP035385_1_2785004_2783322. KEGG R04953; MetaNetX MNXR94952.
- (R)-3-Hydroxyacyl-[acyl-carrier protein] <-> H2O + But-2-enoyl-[acyl-carrier protein] in the cytosol. 3-hydroxyacyl-[acyl-carrier-protein] dehydratase (n-C4:0) (EC 4.2.1.59, 4.2.1.58, 4.2.1.60, 4.2.1.61), encoded by NZ_CP035385_1_1605070_1604555 or NZ_CP035385_1_828106_828558.
- D-3-Hydroxyhexanoyl-[acp] <-> H2O + (2E)-Hexenoyl-[acp] in the cytosol. (3R)-3-Hydroxybutanoyl-[acyl-carrier-protein] hydro-lyase (EC 4.2.1.59, 4.2.1.58, 4.2.1.60, 4.2.1.61), encoded by NZ_CP035385_1_1605070_1604555 or NZ_CP035385_1_2785004_2783322 or NZ_CP035385_1_828106_828558. KEGG R04954; MetaNetX MNXR94887.
- H+ + NADH + (2E)-Hexenoyl-[acp] -> NAD + Hexanoyl-ACP in the cytosol. Hexanoyl-[acyl-carrier protein]:malonyl-CoA C-acyltransferase(decarboxylating, oxoacyl- and enoyl-reducing) (EC 1.3.1.9), encoded by NZ_CP035385_1_2596320_2597096 or NZ_CP035385_1_2785004_2783322. KEGG R04955; MetaNetX MNXR109246.
- H+ + Hexanoyl-ACP + Malonyl-acyl-carrierprotein- -> CO2 + 3-oxooctanoyl-acp + ACP in the cytosol. hexanoyl-[acyl-carrier protein]:malonyl-[acyl-carrier-protein] C-acyltransferase (decarboxylating) (EC 2.3.1.179, 2.3.1.41), encoded by NZ_CP035385_1_1709717_1710667 or NZ_CP035385_1_1712845_1714083 or NZ_CP035385_1_2785004_2783322 or NZ_CP035385_1_3328157_3326952 or NZ_CP035385_1_4512008_4513222. KEGG R04957; MetaNetX MNXR109248.
- NADP + (R)-3-Hydroxyoctanoyl-[acyl-carrier protein] <-> H+ + NADPH + 3-oxooctanoyl-acp in the cytosol. (3R)-3-Hydroxyoctanoyl-[acyl-carrier-protein]:NADP+ oxidoreductase (EC 1.1.1.100), encoded by NZ_CP035385_1_1711628_1712359 or NZ_CP035385_1_2785004_2783322. KEGG R04536; MetaNetX MNXR94953.
- R-3-hydroxypalmitoyl-acyl-carrierprotein- <-> H2O + (2E)-Hexadecenoyl-[acp] in the cytosol. (3R)-3-Hydroxypalmitoyl-[acyl-carrier-protein] hydro-lyase (EC 4.2.1.59, 4.2.1.58, 4.2.1.60, 4.2.1.61), encoded by NZ_CP035385_1_1605070_1604555 or NZ_CP035385_1_2785004_2783322 or NZ_CP035385_1_828106_828558. KEGG R04544; MetaNetX MNXR94881.
- H+ + NADH + (2E)-Hexadecenoyl-[acp] -> NAD + hexadecanoyl-acp in the cytosol. Hexadecanoyl-[acyl-carrier protein]:malonyl-CoA C-acyltransferase(decarboxylating, oxoacyl- and enoyl-reducing) (EC 1.3.1.9), encoded by NZ_CP035385_1_2596320_2597096 or NZ_CP035385_1_2785004_2783322. KEGG R04969; MetaNetX MNXR109258.
- H+ + NADH + (2E)-Hexadecenoyl-[acp] -> NAD + Palmitoyl-ACP in the cytosol. trans hexadecenoyl-[acp] reductase (EC 1.3.1.9), encoded by NZ_CP035385_1_2596320_2597096.
- H+ + Malonyl-acyl-carrierprotein- + Palmitoyl-ACP -> CO2 + ACP + 3-Oxooctadecanoyl-[acyl-carrier protein] in the cytosol. 3-oxoacyl-[acyl-carrier-protein] synthase (n-C18:0) (EC 2.3.1.179, 2.3.1.41), encoded by NZ_CP035385_1_1712845_1714083 or NZ_CP035385_1_3328157_3326952 or NZ_CP035385_1_4512008_4513222.
- H+ + NADPH + 3-Oxooctadecanoyl-[acyl-carrier protein] <-> NADP + R-3-Hydroxyoctadecanoyl-acyl-carrierprotein- in the cytosol. 3-oxoacyl-[acyl-carrier-protein] reductase (n-C18:0) (EC 1.1.1.100), encoded by NZ_CP035385_1_1711628_1712359.
- R-3-Hydroxyoctadecanoyl-acyl-carrierprotein- -> H2O + trans-octadec-2-enoyl-[acyl-carrier protein] in the cytosol. 3-hydroxyacyl-[acyl-carrier-protein] dehydratase (n-C18:0) (EC 4.2.1.59, 4.2.1.58, 4.2.1.60, 4.2.1.61), encoded by NZ_CP035385_1_1605070_1604555 or NZ_CP035385_1_828106_828558. KEGG R07764; MetaNetX MNXR94883.
- (R)-3-Hydroxyoctanoyl-[acyl-carrier protein] -> H2O + (2E)-Octenoyl-[acp] in the cytosol. (3R)-3-Hydroxybutanoyl-[acyl-carrier-protein] hydro-lyase (EC 4.2.1.59, 4.2.1.58, 4.2.1.60, 4.2.1.61), encoded by NZ_CP035385_1_1605070_1604555 or NZ_CP035385_1_2785004_2783322 or NZ_CP035385_1_828106_828558. KEGG R04537; MetaNetX MNXR94888.
- H+ + NADH + (2E)-Octenoyl-[acp] -> NAD + Octanoyl-ACP in the cytosol. Octanoyl-[acyl-carrier protein]:malonyl-CoA C-acyltransferase(decarboxylating, oxoacyl- and enoyl-reducing) (EC 1.3.1.9), encoded by NZ_CP035385_1_2596320_2597096 or NZ_CP035385_1_2785004_2783322. KEGG R04958; MetaNetX MNXR109249.
- H+ + Octanoyl-ACP + Malonyl-acyl-carrierprotein- -> CO2 + 3-oxodecanoyl-acp + ACP in the cytosol. Octanoyl-[acyl-carrier protein]:malonyl-[acyl-carrier-protein] C-acyltransferase (decarboxylating) (EC 2.3.1.179, 2.3.1.41), encoded by NZ_CP035385_1_1709717_1710667 or NZ_CP035385_1_1712845_1714083 or NZ_CP035385_1_2785004_2783322 or NZ_CP035385_1_3328157_3326952 or NZ_CP035385_1_4512008_4513222. KEGG R04960; MetaNetX MNXR109251.
- H+ + NADPH + 3-oxodecanoyl-acp -> NADP + (R)-3-Hydroxydecanoyl-[acyl-carrier protein] in the cytosol. (3R)-3-Hydroxydecanoyl-[acyl-carrier-protein]:NADP+ oxidoreductase (EC 1.1.1.100), encoded by NZ_CP035385_1_1711628_1712359 or NZ_CP035385_1_2785004_2783322. KEGG R04534; MetaNetX MNXR94941.
- (R)-3-Hydroxydecanoyl-[acyl-carrier protein] <-> H2O + (2E)-Decenoyl-[acp] in the cytosol. (3R)-3-Hydroxybutanoyl-[acyl-carrier-protein] hydro-lyase (EC 4.2.1.59, 4.2.1.58, 4.2.1.60, 4.2.1.61), encoded by NZ_CP035385_1_1605070_1604555 or NZ_CP035385_1_2785004_2783322 or NZ_CP035385_1_828106_828558. KEGG R04535; MetaNetX MNXR94876.
- H+ + NADH + (2E)-Decenoyl-[acp] -> NAD + Decanoyl-ACP in the cytosol. Decanoyl-[acyl-carrier protein]:malonyl-CoA C-acyltransferase(decarboxylating, oxoacyl- and enoyl-reducing) (EC 1.3.1.9), encoded by NZ_CP035385_1_2596320_2597096 or NZ_CP035385_1_2785004_2783322. KEGG R04961; MetaNetX MNXR109252.
- H+ + Decanoyl-ACP + Malonyl-acyl-carrierprotein- -> CO2 + 3-oxododecanoyl-acp + ACP in the cytosol. Decanoyl-[acyl-carrier protein]:malonyl-[acyl-carrier-protein] C-acyltransferase (decarboxylating) (EC 2.3.1.179, 2.3.1.41), encoded by NZ_CP035385_1_1709717_1710667 or NZ_CP035385_1_1712845_1714083 or NZ_CP035385_1_2785004_2783322 or NZ_CP035385_1_3328157_3326952 or NZ_CP035385_1_4512008_4513222. KEGG R04963; MetaNetX MNXR109254.
- NADP + D-3-Hydroxydodecanoyl-[acp] <-> H+ + NADPH + 3-oxododecanoyl-acp in the cytosol. (3R)-3-Hydroxydodecanoyl-[acyl-carrier-protein]:NADP+ oxidoreductase (EC 1.1.1.100), encoded by NZ_CP035385_1_1711628_1712359 or NZ_CP035385_1_2785004_2783322. KEGG R04964; MetaNetX MNXR94942.
- H2O + Decanoyl-ACP -> H+ + ACP + Decanoate in the cytosol. fatty-acyl-ACP hydrolase (EC 3.1.2.14), encoded by NZ_CP035385_1_1106797_1106177. KEGG R08158; MetaNetX MNXR111735.
- H2O + Octanoyl-ACP -> H+ + ACP + octanoate in the cytosol. fatty-acyl-ACP hydrolase (EC 3.1.2.14), encoded by NZ_CP035385_1_1106797_1106177. KEGG R08157; MetaNetX MNXR111734.
- HMA <-> H2O + (2E)-Tetradecenoyl-[acp] in the cytosol. (3R)-3-Hydroxypalmitoyl-[acyl-carrier-protein] hydro-lyase (EC 4.2.1.59, 4.2.1.58, 4.2.1.60, 4.2.1.61), encoded by NZ_CP035385_1_1605070_1604555 or NZ_CP035385_1_2785004_2783322 or NZ_CP035385_1_828106_828558. KEGG R04568; MetaNetX MNXR94879.
- H+ + NADH + (2E)-Tetradecenoyl-[acp] -> NAD + Myristoyl-ACP in the cytosol. Tetradecanoyl-[acyl-carrier protein]:malonyl-CoA C-acyltransferase(decarboxylating, oxoacyl- and enoyl-reducing) (EC 1.3.1.9), encoded by NZ_CP035385_1_2596320_2597096 or NZ_CP035385_1_2785004_2783322. KEGG R04966; MetaNetX MNXR109255.
- H+ + Myristoyl-ACP + Malonyl-acyl-carrierprotein- -> CO2 + 3-oxohexadecanoyl-acp + ACP in the cytosol. Tetradecanoyl-[acyl-carrier protein]:malonyl-[acyl-carrier-protein] C-acyltransferase (decarboxylating) (EC 2.3.1.179, 2.3.1.41), encoded by NZ_CP035385_1_1709717_1710667 or NZ_CP035385_1_1712845_1714083 or NZ_CP035385_1_2785004_2783322 or NZ_CP035385_1_3328157_3326952 or NZ_CP035385_1_4512008_4513222. KEGG R04968; MetaNetX MNXR109257.
- NADP + R-3-hydroxypalmitoyl-acyl-carrierprotein- <-> H+ + NADPH + 3-oxohexadecanoyl-acp in the cytosol. (3R)-3-Hydroxypalmitoyl-[acyl-carrier-protein]:NADP+ oxidoreductase (EC 1.1.1.100), encoded by NZ_CP035385_1_1711628_1712359 or NZ_CP035385_1_2785004_2783322. KEGG R04543; MetaNetX MNXR94946.
- H2O + Myristoyl-ACP -> H+ + ACP + Myristic acid in the cytosol. fatty-acyl-ACP hydrolase (EC 3.1.2.14), encoded by NZ_CP035385_1_1106797_1106177. KEGG R08159; MetaNetX MNXR111736.
- NADP + (R)-3-Hydroxybutanoyl-[acyl-carrier protein] <-> H+ + NADPH + Acetoacetyl-ACP in the cytosol. (3R)-3-Hydroxybutanoyl-[acyl-carrier protein]:NADP+ oxidoreductase (EC 1.1.1.100), encoded by NZ_CP035385_1_1711628_1712359 or NZ_CP035385_1_2785004_2783322. KEGG R04533; MetaNetX MNXR94951.
- H+ + Malonyl-acyl-carrierprotein- + Acetyl-ACP -> CO2 + Acetoacetyl-ACP + ACP in the cytosol. Acyl-[acyl-carrier-protein]:malonyl-[acyl-carrier-protein] C-acyltransferase (decarboxylating) (EC 2.3.1.179, 2.3.1.41), encoded by NZ_CP035385_1_1709717_1710667 or NZ_CP035385_1_1712845_1714083 or NZ_CP035385_1_2785004_2783322 or NZ_CP035385_1_3328157_3326952 or NZ_CP035385_1_4512008_4513222. KEGG R04355; MetaNetX MNXR100912.
- H+ + NADH + trans-2,3-Dehydroacyl-[acyl-carrier protein] -> NAD + Acyl-[acyl-carrier protein] in the cytosol. acyl-[acyl-carrier-protein]:NAD+ oxidoreductase (EC 1.3.1.9), encoded by NZ_CP035385_1_2596320_2597096. KEGG R01403; MetaNetX MNXR106970.
- R-3-hydroxypalmitoyl-acyl-carrierprotein- <-> H2O + 2-Hexadecenoyl-[acyl-carrier protein] in the cytosol. (3R)-3-Hydroxypalmitoyl-[acyl-carrier protein] hydro-lyase (EC 4.2.1.59, 4.2.1.58, 4.2.1.60, 4.2.1.61), encoded by NZ_CP035385_1_1605070_1604555 or NZ_CP035385_1_828106_828558.
- H+ + NADH + (2E)-Octadecenoyl-[acp] -> NAD + Stearoyl-[acyl-carrier protein] in the cytosol. rxn07579 (EC 1.3.1.9), encoded by NZ_CP035385_1_2596320_2597096. KEGG R07765; MetaNetX MNXR111353.
- H2O + Stearoyl-[acyl-carrier protein] -> H+ + ACP + ocdca in the cytosol. RXN-9548 (EC 3.1.2.14), encoded by NZ_CP035385_1_1106797_1106177.
- H+ + Malonyl-acyl-carrierprotein- + cis-dec-3-enoyl-[acyl-carrier protein] -> CO2 + ACP + 3-oxo-cis-dodec-5-enoyl-[acyl-carrier protein] in the cytosol. 3-oxoacyl-[acyl-carrier-protein] synthase (n-C12:1) (EC 2.3.1.179, 2.3.1.41), encoded by NZ_CP035385_1_1712845_1714083 or NZ_CP035385_1_3328157_3326952 or NZ_CP035385_1_4512008_4513222.
- H+ + NADPH + 3-oxo-cis-dodec-5-enoyl-[acyl-carrier protein] <-> NADP + (R)-3-hydroxy-cis-dodec-5-enoyl-[acyl-carrier protein] in the cytosol. 3-oxoacyl-[acyl-carrier-protein] reductase (n-C12:1) (EC 1.1.1.100), encoded by NZ_CP035385_1_1711628_1712359.
- (R)-3-hydroxy-cis-dodec-5-enoyl-[acyl-carrier protein] -> H2O + trans-3-cis-5-dodecenoyl-[acyl-carrier protein] in the cytosol. 3-hydroxyacyl-[acyl-carrier-protein] dehydratase (n-C12:1) (EC 4.2.1.59, 4.2.1.58, 4.2.1.60, 4.2.1.61), encoded by NZ_CP035385_1_1605070_1604555 or NZ_CP035385_1_828106_828558.
- H+ + NADH + trans-3-cis-5-dodecenoyl-[acyl-carrier protein] <-> NAD + cis-dodec-5-enoyl-[acyl-carrier protein] in the cytosol. enoyl-[acyl-carrier-protein] reductase (NADH) (n-C12:1) (EC 1.3.1.9), encoded by NZ_CP035385_1_2596320_2597096.
- H+ + Malonyl-acyl-carrierprotein- + cis-dodec-5-enoyl-[acyl-carrier protein] -> CO2 + ACP + 3-oxo-cis-myristol-7-eoyl-[acyl-carrier protein] in the cytosol. 3-oxoacyl-[acyl-carrier-protein] synthase (n-C14:1) (EC 2.3.1.179, 2.3.1.41), encoded by NZ_CP035385_1_1712845_1714083 or NZ_CP035385_1_3328157_3326952 or NZ_CP035385_1_4512008_4513222.
- H+ + NADPH + 3-oxo-cis-myristol-7-eoyl-[acyl-carrier protein] <-> NADP + (R)-3-hydroxy-cis-myristol-7-eoyl-[acyl-carrier protein] in the cytosol. 3-oxoacyl-[acyl-carrier-protein] reductase (n-C14:1) (EC 1.1.1.100), encoded by NZ_CP035385_1_1711628_1712359.
- (R)-3-hydroxy-cis-myristol-7-eoyl-[acyl-carrier protein] -> H2O + trans-3-cis-7-myristoleoyl-[acyl-carrier protein] in the cytosol. 3-hydroxyacyl-[acyl-carrier-protein] dehydratase (n-C14:1) (EC 4.2.1.59, 4.2.1.58, 4.2.1.60, 4.2.1.61), encoded by NZ_CP035385_1_1605070_1604555 or NZ_CP035385_1_828106_828558.
- H+ + NADH + trans-3-cis-7-myristoleoyl-[acyl-carrier protein] <-> NAD + Tetradecenoyl-ACP in the cytosol. enoyl-[acyl-carrier-protein] reductase (NADH) (n-C14:1) (EC 1.3.1.9), encoded by NZ_CP035385_1_2596320_2597096.
- H+ + Malonyl-acyl-carrierprotein- + Tetradecenoyl-ACP -> CO2 + ACP + 3-oxo-cis-palm-9-eoyl-[acyl-carrier protein] in the cytosol. 3-oxoacyl-[acyl-carrier-protein] synthase (n-C16:1) (EC 2.3.1.179, 2.3.1.41), encoded by NZ_CP035385_1_1712845_1714083 or NZ_CP035385_1_3328157_3326952 or NZ_CP035385_1_4512008_4513222.
- H+ + NADPH + 3-oxo-cis-palm-9-eoyl-[acyl-carrier protein] <-> NADP + (R)-3-hydroxy-cis-palm-9-eoyl-[acyl-carrier protein] in the cytosol. 3-oxoacyl-[acyl-carrier-protein] reductase (n-C16:1) (EC 1.1.1.100), encoded by NZ_CP035385_1_1711628_1712359.
- (R)-3-hydroxy-cis-palm-9-eoyl-[acyl-carrier protein] -> H2O + trans-3-cis-9-palmitoleoyl-[acyl-carrier protein] in the cytosol. 3-hydroxyacyl-[acyl-carrier-protein] dehydratase (n-C16:1) (EC 4.2.1.59, 4.2.1.58, 4.2.1.60, 4.2.1.61), encoded by NZ_CP035385_1_1605070_1604555 or NZ_CP035385_1_828106_828558.
- H+ + NADH + trans-3-cis-9-palmitoleoyl-[acyl-carrier protein] <-> NAD + Hexadecenoyl-ACP in the cytosol. enoyl-[acyl-carrier-protein] reductase (NADH) (n-C16:1) (EC 1.3.1.9), encoded by NZ_CP035385_1_2596320_2597096.
- H+ + Malonyl-acyl-carrierprotein- + Hexadecenoyl-ACP -> CO2 + ACP + 3-oxo-cis-vacc-11-enoyl-[acyl-carrier protein] in the cytosol. 3-oxoacyl-[acyl-carrier-protein] synthase (n-C18:1) (EC 2.3.1.179, 2.3.1.41), encoded by NZ_CP035385_1_1712845_1714083 or NZ_CP035385_1_3328157_3326952 or NZ_CP035385_1_4512008_4513222.
- H+ + NADPH + 3-oxo-cis-vacc-11-enoyl-[acyl-carrier protein] <-> NADP + (R)-3-hydroxy-cis-vacc-11-enoyl-[acyl-carrier protein] in the cytosol. 3-oxoacyl-[acyl-carrier-protein] reductase (n-C18:1) (EC 1.1.1.100), encoded by NZ_CP035385_1_1711628_1712359.
- (R)-3-hydroxy-cis-vacc-11-enoyl-[acyl-carrier protein] -> H2O + trans-3-cis-11-vacceoyl-[acyl-carrier protein] in the cytosol. 3-hydroxyacyl-[acyl-carrier-protein] dehydratase (n-C18:1) (EC 4.2.1.59, 4.2.1.58, 4.2.1.60, 4.2.1.61), encoded by NZ_CP035385_1_1605070_1604555 or NZ_CP035385_1_828106_828558.
- H+ + NADH + trans-3-cis-11-vacceoyl-[acyl-carrier protein] <-> NAD + Octadecenoyl-ACP in the cytosol. enoyl-[acyl-carrier-protein] reductase (NADH) (n-C18:1) (EC 1.3.1.9), encoded by NZ_CP035385_1_2596320_2597096.
- H2O + Octadecanoyl-ACP -> H+ + ACP + ocdca in the cytosol. fatty-acyl-ACP hydrolase (EC 3.1.2.14), encoded by NZ_CP035385_1_1106797_1106177.
- 12 H+ + 8 NADPH + 4 Malonyl-acyl-carrierprotein- + Iso-C6:0 ACP -> 4 H2O + 4 CO2 + 8 NADP + 4 ACP + Iso-C14:0 ACP in the cytosol. b-ketoacyl synthetase (Iso-C14:0) (EC 2.3.1.179, 2.3.1.41), encoded by NZ_CP035385_1_1712845_1714083 or NZ_CP035385_1_3328157_3326952 or NZ_CP035385_1_4512008_4513222.
- 12 H+ + 8 NADPH + 4 Malonyl-acyl-carrierprotein- + Iso-C7:0 ACP -> 4 H2O + 4 CO2 + 8 NADP + 4 ACP + iso-C15:0 ACP in the cytosol. b-ketoacyl synthetase (Iso-C15:0) (EC 2.3.1.179, 2.3.1.41), encoded by NZ_CP035385_1_1712845_1714083 or NZ_CP035385_1_3328157_3326952 or NZ_CP035385_1_4512008_4513222.
- 15 H+ + 10 NADPH + 5 Malonyl-acyl-carrierprotein- + Fatty Acid (n-C5:0 ACP) -> 5 H2O + 5 CO2 + 10 NADP + 5 ACP + pentadecanoyl-ACP (n-C15:0ACP) in the cytosol. b-ketoacyl synthetase (C15:0) (EC 2.3.1.179, 2.3.1.41), encoded by NZ_CP035385_1_1712845_1714083 or NZ_CP035385_1_3328157_3326952 or NZ_CP035385_1_4512008_4513222.
- 15 H+ + 10 NADPH + 5 Malonyl-acyl-carrierprotein- + Iso-C6:0 ACP -> 5 H2O + 5 CO2 + 10 NADP + 5 ACP + Iso-C16:0 ACP in the cytosol. b-ketoacyl synthetase (Iso-C16:0) (EC 2.3.1.179, 2.3.1.41), encoded by NZ_CP035385_1_1712845_1714083 or NZ_CP035385_1_3328157_3326952 or NZ_CP035385_1_4512008_4513222.
- 18 H+ + 12 NADPH + 6 Malonyl-acyl-carrierprotein- + Fatty Acid (n-C5:0 ACP) -> 6 H2O + 6 CO2 + 12 NADP + 6 ACP + heptadecanoyl-ACP (n-C17:0ACP) in the cytosol. b-ketoacyl synthetase (C17:0) (EC 2.3.1.179, 2.3.1.41), encoded by NZ_CP035385_1_1712845_1714083 or NZ_CP035385_1_3328157_3326952 or NZ_CP035385_1_4512008_4513222.